Glyoxylate and dicarboxylate metabolism in Bacillus massilioanorexius AP8
Subsystem of EMBL GEMs Bacillus massilioanorexius AP8, a genome-scale metabolic model of Bacillus massilioanorexius AP8. It holds 3 reactions and 8 genes.
The model file names no subsystems; reactions are grouped by the subsystem or pathway that their identifiers have in BiGG, VMH, KEGG or MetaCyc, so a group may be only a fragment of its pathway.

1. Glycolate oxidase (GLYCTO1), EC 1.1.3.15
   Glycolate + O2 → Glyoxylate + Hydrogen peroxide  (cytosol)
   Genes: WP_019241730.1 or (WP_019240732.1 and WP_019240733.1 and WP_019240734.1)

2. Glyoxylate oxidase (GLXO1)
   Glyoxylate + H2O + Nicotinamide adenine dinucleotide → 2 H+ + Nicotinamide adenine dinucleotide - reduced + Oxalate  (cytosol)
   Genes: WP_019240968.1 or WP_019242128.1 or WP_019244200.1

3. Glycine oxidase (GLYO1), EC 1.4.3.19, 1.4.3.3
   Glycine + H2O + O2 → Glyoxylate + Hydrogen peroxide + Ammonium  (cytosol)
   Genes: WP_019241737.1